pyrimidine deoxyribonucleotide phosphorylation in an organism or community that the file does not name
Subsystem of output_orthofinder_from_CFT073 (PaulineGHG/aucomana), a genome-scale metabolic model of an organism or community that the file does not name. It holds 4 reactions and 3 genes.

reaction | equation | compartment | EC | gene rule | PMID
Thymidylate kinase | ATP + dTMP → ADP + dTDP | cytosol | - | UTI89_C1225 | -
Nucleoside diphosphate kinase | dTDP + ATP → dTTP + ADP | cytosol | - | UTI89_C2840 | -
Cytidylate kinase | ATP + dCMP → ADP + dCDP | cytosol | - | UTI89_C0981 | -
Nucleoside diphosphate kinase | dCDP + ATP → dCTP + ADP | cytosol | - | UTI89_C2840 | -

Genes: UTI89_C2840, UTI89_C1225, UTI89_C0981